One subsystem of YT_bin_34_pep (JianfengLiu1/Biohydrogen_GEMs_iMeta), a genome-scale metabolic model of an organism or community that the file does not name: 4 reactions and 1 gene.
The model file names no subsystems; reactions are grouped by the subsystem or pathway that their identifiers have in BiGG, VMH, KEGG or MetaCyc, so a group may be only a fragment of its pathway.

reaction | equation | compartment | EC | gene rule | PMID
Ribose-5-phosphate isomerase | Alpha-D-Ribose 5-phosphate ⇌ D-Ribulose 5-phosphate | cytosol | 5.3.1.6 | YT_bin_34_GM001236 | -
Ribulose 5-Phosphate 3-Epimerase | 2 D-Ribulose 5-phosphate ⇌ 2 D-Xylulose 5-phosphate | cytosol | - | - | -
Transketolase | D-Erythrose 4-phosphate + D-Xylulose 5-phosphate ⇌ D-Fructose 6-phosphate + Glyceraldehyde 3-phosphate | cytosol | 2.2.1.1 | - | -
Phosphogluconate dehydrogenase | 6-Phospho-D-gluconate + NADP+ → CO2 + NADPH + D-Ribulose 5-phosphate | cytosol | 1.1.1.351, 1.1.1.44 | - | -

Subsystem: Pentose phosphate pathway